One subsystem of Path2Models BMID000000141720, a genome-scale metabolic model of Pseudoalteromonas atlantica (strain T6c / ATCC BAA-1087): 3 reactions and 2 genes.
The model assigns no subsystems; reactions are grouped by the KEGG pathway of their KEGG reaction, so a group may be only a fragment of its pathway. Arrows are two-way because the pipeline did not curate directions.

- H(+) + 5alpha-androstane-3,17-dione + NADPH <=> NADP(+) + androsterone in the intracellular. Androsterone:NADP+ oxidoreductase (EC 1.1.1.209, 1.1.1.213, 1.1.1.50), encoded by MetaCyc_GHGT_2928_MONOMER.
- H(+) + androstenedione + NADPH <=> testosterone + NADP(+) in the intracellular. Testosterone:NADP+ 17-oxidoreductase (EC 1.1.1.239, 1.1.1.51, 1.1.1.62, 1.1.1.63, 1.1.1.64), encoded by MetaCyc_GHGT_2476_MONOMER.
- H(+) + NADH(2-) + progesterone <=> pregnenolone + NAD(+) in the intracellular. Pregnenolone:NAD+ 3-oxidoreductase (EC 1.1.1.145, 1.1.1.51, 5.3.3.1), encoded by MetaCyc_GHGT_2476_MONOMER.

Genes: MetaCyc_GHGT_2928_MONOMER, MetaCyc_GHGT_2476_MONOMER

Subsystem: Steroid hormone biosynthesis